One subsystem of Imatm1 (ssbio/Alveolar-Macrophage), a genome-scale metabolic model of Homo sapiens: 52 reactions and 65 genes.

1. Estrone 3-sulfate sulfohydrolase, EC 3.1.6.1, 3.1.6.2
   estrone 3-sulfate + H2O -> estrone + H+ + sulfate  (cytosol)
   Genes: ARSD or STS or ARSL

2. Estradiol-17beta:NADP+ 17-oxidoreductase, EC 1.1.1.62
   estrone + H+ + NADPH -> estradiol-17beta + NADP+  (cytosol)
   Genes: HSD17B6 or HSD17B2 or HSD17B1 or HSD17B7 or HSD17B12 or HSD17B11 or HSD17B8
   Evidence: PMID 19027824

3. MAR02042, EC 1.14.14.1
   estradiol-17beta + H+ + NADPH + O2 -> 2-hydroxyestradiol-17beta + H2O + NADP+  (cytosol)
   Genes: CYP3A43 or CYP2D6 or CYP3A5 or CYP2C18 or CYP2E1 or CYP2J2 or CYP19A1 or CYP1B1 or CYP2C9 or CYP2C8 or CYP1A1 or CYP1A2 or CYP4B1 or CYP2U1 or CYP3A4 or CYP3A7 or CYP2C19 or CYP2S1 or CYP4F11 or CYP4Z1 or CYP4F12 or CYP4X1 or CYP4F8 or CYP2B6 or CYP2F1 or CYP2A13 or CYP2A7 or CYP2A6
   Evidence: PMID 9380738

4. MAR02044, EC 2.1.1.6
   2-hydroxy-3-methoxy-17beta-estradiol + H+ + SAH <-> 2-hydroxyestradiol-17beta + SAM  (cytosol)
   Genes: COMT or LRRC51
   Evidence: PMID 9380738, 11559542

5. MAR02045, EC 2.1.1.6
   2-hydroxyestradiol-17beta + SAM <-> 2-methoxyestradiol-17beta + H+ + SAH  (cytosol)
   Genes: COMT or LRRC51
   Evidence: PMID 11559542

6. MAR02099, EC 1.11.1.7, 1.11.1.8, 1.11.2.2
   17beta-estradiol-2,3-semiquinone + 2 H2O <-> 2-hydroxyestradiol-17beta + H+ + H2O2  (cytosol)
   Genes: MPO or TPO or PRDX6 or EPX or LPO

7. MAR02049, EC 1.14.13.67
   estrone + H+ + NADPH + O2 -> 4-hydroxyestrone + H2O + NADP+  (cytosol)
   Genes: CYP3A4
   Evidence: PMID 9380738, 1449532

8. MAR02052, EC 2.1.1.6
   4-hydroxyestrone + SAM <-> 4-methoxyestrone + H+ + SAH  (cytosol)
   Genes: COMT or LRRC51
   Evidence: PMID 9380738, 11559542

9. MAR02076, EC 1.11.1.7, 1.11.1.8, 1.11.2.2
   4-hydroxyestrone + H+ + H2O2 <-> estrone-3,4-semiquinone + 2 H2O  (cytosol)
   Genes: MPO or TPO or PRDX6 or EPX or LPO

10. MAR02079
   estrone-3,4-semiquinone + O2 -> estrone-3,4-quinone + H+ + O2-  (cytosol)
   Evidence: PMID 9380738

11. MAR02083, EC 2.5.1.18
   4-hydroxyestrone-2-S-glutathione <-> estrone-3,4-quinone + GSH  (cytosol)
   Genes: MGST1 or GSTO2 or GSTP1 or MGST2 or GSTZ1 or GSTT2B or GSTM1 or GSTM5 or GSTM3 or MGST3 or GSTO1 or HPGDS or GSTM4 or GSTA4 or GSTA3 or GSTA5 or GSTK1 or GSTM2 or GSTA1 or GSTA2
   Evidence: PMID 9380738, 12119004

12. MAR02068, EC 2.5.1.18
   2-hydroxyestrone-1-S-glutathione <-> estrone-2,3-quinone + GSH  (cytosol)
   Genes: MGST1 or GSTO2 or GSTP1 or MGST2 or GSTZ1 or GSTT2B or GSTM1 or GSTM5 or GSTM3 or MGST3 or GSTO1 or HPGDS or GSTM4 or GSTA4 or GSTA3 or GSTA5 or GSTK1 or GSTM2 or GSTA1 or GSTA2
   Evidence: PMID 9380738, 12119004

13. MAR02072, EC 2.5.1.18
   2-hydroxyestrone-4-S-glutathione <-> estrone-2,3-quinone + GSH  (cytosol)
   Genes: MGST1 or GSTO2 or GSTP1 or MGST2 or GSTZ1 or GSTT2B or GSTM1 or GSTM5 or GSTM3 or MGST3 or GSTO1 or HPGDS or GSTM4 or GSTA4 or GSTA3 or GSTA5 or GSTK1 or GSTM2 or GSTA1 or GSTA2
   Evidence: PMID 9380738

14. MAR02095, EC 2.5.1.18
   17beta-estradiol-3,4-quinone + GSH <-> 4-hydroxy-17beta-estradiol-2-S-glutathione  (cytosol)
   Genes: MGST1 or GSTO2 or GSTP1 or MGST2 or GSTZ1 or GSTT2B or GSTM1 or GSTM5 or GSTM3 or MGST3 or GSTO1 or HPGDS or GSTM4 or GSTA4 or GSTA3 or GSTA5 or GSTK1 or GSTM2 or GSTA1 or GSTA2
   Evidence: PMID 12119004, 9380738

15. MAR02106, EC 2.5.1.18
   17beta-estradiol-2,3-quinone + GSH <-> 2-hydroxy-17beta-estradiol-4-S-glutathione  (cytosol)
   Genes: MGST1 or GSTO2 or GSTP1 or MGST2 or GSTZ1 or GSTT2B or GSTM1 or GSTM5 or GSTM3 or MGST3 or GSTO1 or HPGDS or GSTM4 or GSTA4 or GSTA3 or GSTA5 or GSTK1 or GSTM2 or GSTA1 or GSTA2
   Evidence: PMID 9705753

16. MAR02110, EC 2.5.1.18
   17beta-estradiol-2,3-quinone + GSH <-> 2-hydroxy-17beta-estradiol-1-S-glutathione  (cytosol)
   Genes: MGST1 or GSTO2 or GSTP1 or MGST2 or GSTZ1 or GSTT2B or GSTM1 or GSTM5 or GSTM3 or MGST3 or GSTO1 or HPGDS or GSTM4 or GSTA4 or GSTA3 or GSTA5 or GSTK1 or GSTM2 or GSTA1 or GSTA2
   Evidence: PMID 9380738

17. MAR02055, EC 1.14.13.67
   estrone + H+ + NADPH + O2 -> 2-hydroxyestrone + H2O + NADP+  (cytosol)
   Genes: CYP3A4
   Evidence: PMID 9380738, 1449532

18. S-adenosyl-L-methionine:2-Hydroxyestrone O-methyltransferase, EC 2.1.1.6
   2-hydroxyestrone + SAM <-> 2-methoxyestrone + H+ + SAH  (cytosol)
   Genes: COMT or LRRC51
   Evidence: PMID 11559542, 9380738

19. MAR02060, EC 2.1.1.6
   2-hydroxy-3-methoxyestrone + H+ + SAH <-> 2-hydroxyestrone + SAM  (cytosol)
   Genes: COMT or LRRC51
   Evidence: PMID 9380738, 11559542

20. MAR02061, EC 1.11.1.7, 1.11.1.8, 1.11.2.2
   2-hydroxyestrone + H+ + H2O2 <-> estrone-2,3-semiquinone + 2 H2O  (cytosol)
   Genes: MPO or TPO or PRDX6 or EPX or LPO

21. MAR02064
   estrone-2,3-semiquinone + O2 -> estrone-2,3-quinone + H+ + O2-  (cytosol)
   Evidence: PMID 9380738

22. MAR02043, EC 1.14.14.1
   estradiol-17beta + H+ + NADPH + O2 -> 2-hydroxyestradiol-17beta + H2O + NADP+  (endoplasmic reticulum)
   Genes: CYP3A43 or CYP2D6 or CYP3A5 or CYP2C18 or CYP2E1 or CYP2J2 or CYP19A1 or CYP1B1 or CYP2C9 or CYP2C8 or CYP1A1 or CYP1A2 or CYP4B1 or CYP2U1 or CYP3A4 or CYP3A7 or CYP2C19 or CYP2S1 or CYP4F11 or CYP4Z1 or CYP4F12 or CYP4X1 or CYP4F8 or CYP2B6 or CYP2F1 or CYP2A13 or CYP2A7 or CYP2A6
   Evidence: PMID 9380738

23. MAR02051, EC 1.14.13.67
   estrone + H+ + NADPH + O2 -> 4-hydroxyestrone + H2O + NADP+  (endoplasmic reticulum)
   Genes: CYP3A4
   Evidence: PMID 9380738, 1449532

24. MAR02078, EC 1.11.1.7, 1.11.1.8, 1.11.2.2
   4-hydroxyestrone + H+ + H2O2 <-> estrone-3,4-semiquinone + 2 H2O  (endoplasmic reticulum)
   Genes: MPO or TPO or PRDX6 or EPX or LPO

25. MAR02054, EC 1.14.14.1
   estrone + H+ + NADPH + O2 -> 16alpha-hydroxyestrone + H2O + NADP+  (endoplasmic reticulum)
   Genes: CYP3A43 or CYP2D6 or CYP3A5 or CYP2C18 or CYP2E1 or CYP2J2 or CYP19A1 or CYP1B1 or CYP2C9 or CYP2C8 or CYP1A1 or CYP1A2 or CYP4B1 or CYP2U1 or CYP3A4 or CYP3A7 or CYP2C19 or CYP2S1 or CYP4F11 or CYP4Z1 or CYP4F12 or CYP4X1 or CYP4F8 or CYP2B6 or CYP2F1 or CYP2A13 or CYP2A7 or CYP2A6
   Evidence: PMID 12038704, 10337002

26. MAR02057, EC 1.14.13.67
   estrone + H+ + NADPH + O2 -> 2-hydroxyestrone + H2O + NADP+  (endoplasmic reticulum)
   Genes: CYP3A4
   Evidence: PMID 9380738, 1449532

27. S-adenosyl-L-methionine:2-Hydroxyestrone O-methyltransferase, EC 2.1.1.6
   2-hydroxyestrone + SAM <-> 2-methoxyestrone + H+ + SAH  (endoplasmic reticulum)
   Genes: COMT or LRRC51
   Evidence: PMID 11559542, 9380738

28. MAR02063, EC 1.11.1.7, 1.11.1.8, 1.11.2.2
   2-hydroxyestrone + H+ + H2O2 <-> estrone-2,3-semiquinone + 2 H2O  (endoplasmic reticulum)
   Genes: MPO or TPO or PRDX6 or EPX or LPO

29. MAR02069, EC 2.5.1.18
   2-hydroxyestrone-1-S-glutathione <-> estrone-2,3-quinone + GSH  (mitochondria)
   Genes: MGST1 or GSTO2 or GSTP1 or MGST2 or GSTZ1 or GSTT2B or GSTM1 or GSTM5 or GSTM3 or MGST3 or GSTO1 or HPGDS or GSTM4 or GSTA4 or GSTA3 or GSTA5 or GSTK1 or GSTM2 or GSTA1 or GSTA2
   Evidence: PMID 9380738, 12119004

30. MAR02073, EC 2.5.1.18
   2-hydroxyestrone-4-S-glutathione <-> estrone-2,3-quinone + GSH  (mitochondria)
   Genes: MGST1 or GSTO2 or GSTP1 or MGST2 or GSTZ1 or GSTT2B or GSTM1 or GSTM5 or GSTM3 or MGST3 or GSTO1 or HPGDS or GSTM4 or GSTA4 or GSTA3 or GSTA5 or GSTK1 or GSTM2 or GSTA1 or GSTA2
   Evidence: PMID 9380738

31. MAR02084, EC 2.5.1.18
   4-hydroxyestrone-2-S-glutathione <-> estrone-3,4-quinone + GSH  (mitochondria)
   Genes: MGST1 or GSTO2 or GSTP1 or MGST2 or GSTZ1 or GSTT2B or GSTM1 or GSTM5 or GSTM3 or MGST3 or GSTO1 or HPGDS or GSTM4 or GSTA4 or GSTA3 or GSTA5 or GSTK1 or GSTM2 or GSTA1 or GSTA2
   Evidence: PMID 9380738, 12119004

32. MAR02096, EC 2.5.1.18
   17beta-estradiol-3,4-quinone + GSH <-> 4-hydroxy-17beta-estradiol-2-S-glutathione  (mitochondria)
   Genes: MGST1 or GSTO2 or GSTP1 or MGST2 or GSTZ1 or GSTT2B or GSTM1 or GSTM5 or GSTM3 or MGST3 or GSTO1 or HPGDS or GSTM4 or GSTA4 or GSTA3 or GSTA5 or GSTK1 or GSTM2 or GSTA1 or GSTA2
   Evidence: PMID 12119004, 9380738

33. MAR02107, EC 2.5.1.18
   17beta-estradiol-2,3-quinone + GSH <-> 2-hydroxy-17beta-estradiol-4-S-glutathione  (mitochondria)
   Genes: MGST1 or GSTO2 or GSTP1 or MGST2 or GSTZ1 or GSTT2B or GSTM1 or GSTM5 or GSTM3 or MGST3 or GSTO1 or HPGDS or GSTM4 or GSTA4 or GSTA3 or GSTA5 or GSTK1 or GSTM2 or GSTA1 or GSTA2
   Evidence: PMID 9705753

34. MAR02111, EC 2.5.1.18
   17beta-estradiol-2,3-quinone + GSH <-> 2-hydroxy-17beta-estradiol-1-S-glutathione  (mitochondria)
   Genes: MGST1 or GSTO2 or GSTP1 or MGST2 or GSTZ1 or GSTT2B or GSTM1 or GSTM5 or GSTM3 or MGST3 or GSTO1 or HPGDS or GSTM4 or GSTA4 or GSTA3 or GSTA5 or GSTK1 or GSTM2 or GSTA1 or GSTA2
   Evidence: PMID 9380738

35. MAR02070, EC 2.5.1.18
   2-hydroxyestrone-1-S-glutathione <-> estrone-2,3-quinone + GSH  (endoplasmic reticulum)
   Genes: MGST1 or GSTO2 or GSTP1 or MGST2 or GSTZ1 or GSTT2B or GSTM1 or GSTM5 or GSTM3 or MGST3 or GSTO1 or HPGDS or GSTM4 or GSTA4 or GSTA3 or GSTA5 or GSTK1 or GSTM2 or GSTA1 or GSTA2
   Evidence: PMID 9380738, 12119004

36. MAR02074, EC 2.5.1.18
   2-hydroxyestrone-4-S-glutathione <-> estrone-2,3-quinone + GSH  (endoplasmic reticulum)
   Genes: MGST1 or GSTO2 or GSTP1 or MGST2 or GSTZ1 or GSTT2B or GSTM1 or GSTM5 or GSTM3 or MGST3 or GSTO1 or HPGDS or GSTM4 or GSTA4 or GSTA3 or GSTA5 or GSTK1 or GSTM2 or GSTA1 or GSTA2
   Evidence: PMID 9380738

37. MAR02085, EC 2.5.1.18
   4-hydroxyestrone-2-S-glutathione <-> estrone-3,4-quinone + GSH  (endoplasmic reticulum)
   Genes: MGST1 or GSTO2 or GSTP1 or MGST2 or GSTZ1 or GSTT2B or GSTM1 or GSTM5 or GSTM3 or MGST3 or GSTO1 or HPGDS or GSTM4 or GSTA4 or GSTA3 or GSTA5 or GSTK1 or GSTM2 or GSTA1 or GSTA2
   Evidence: PMID 9380738, 12119004

38. MAR02097, EC 2.5.1.18
   17beta-estradiol-3,4-quinone + GSH <-> 4-hydroxy-17beta-estradiol-2-S-glutathione  (endoplasmic reticulum)
   Genes: MGST1 or GSTO2 or GSTP1 or MGST2 or GSTZ1 or GSTT2B or GSTM1 or GSTM5 or GSTM3 or MGST3 or GSTO1 or HPGDS or GSTM4 or GSTA4 or GSTA3 or GSTA5 or GSTK1 or GSTM2 or GSTA1 or GSTA2
   Evidence: PMID 12119004, 9380738

39. MAR02108, EC 2.5.1.18
   17beta-estradiol-2,3-quinone + GSH <-> 2-hydroxy-17beta-estradiol-4-S-glutathione  (endoplasmic reticulum)
   Genes: MGST1 or GSTO2 or GSTP1 or MGST2 or GSTZ1 or GSTT2B or GSTM1 or GSTM5 or GSTM3 or MGST3 or GSTO1 or HPGDS or GSTM4 or GSTA4 or GSTA3 or GSTA5 or GSTK1 or GSTM2 or GSTA1 or GSTA2
   Evidence: PMID 9705753

40. MAR02112, EC 2.5.1.18
   17beta-estradiol-2,3-quinone + GSH <-> 2-hydroxy-17beta-estradiol-1-S-glutathione  (endoplasmic reticulum)
   Genes: MGST1 or GSTO2 or GSTP1 or MGST2 or GSTZ1 or GSTT2B or GSTM1 or GSTM5 or GSTM3 or MGST3 or GSTO1 or HPGDS or GSTM4 or GSTA4 or GSTA3 or GSTA5 or GSTK1 or GSTM2 or GSTA1 or GSTA2
   Evidence: PMID 9380738

41. MAR02071, EC 2.5.1.18
   2-hydroxyestrone-1-S-glutathione <-> estrone-2,3-quinone + GSH  (peroxisome)
   Genes: MGST1 or GSTO2 or GSTP1 or MGST2 or GSTZ1 or GSTT2B or GSTM1 or GSTM5 or GSTM3 or MGST3 or GSTO1 or HPGDS or GSTM4 or GSTA4 or GSTA3 or GSTA5 or GSTK1 or GSTM2 or GSTA1 or GSTA2
   Evidence: PMID 9380738, 12119004

42. MAR02075, EC 2.5.1.18
   2-hydroxyestrone-4-S-glutathione <-> estrone-2,3-quinone + GSH  (peroxisome)
   Genes: MGST1 or GSTO2 or GSTP1 or MGST2 or GSTZ1 or GSTT2B or GSTM1 or GSTM5 or GSTM3 or MGST3 or GSTO1 or HPGDS or GSTM4 or GSTA4 or GSTA3 or GSTA5 or GSTK1 or GSTM2 or GSTA1 or GSTA2
   Evidence: PMID 9380738

43. MAR02086, EC 2.5.1.18
   4-hydroxyestrone-2-S-glutathione <-> estrone-3,4-quinone + GSH  (peroxisome)
   Genes: MGST1 or GSTO2 or GSTP1 or MGST2 or GSTZ1 or GSTT2B or GSTM1 or GSTM5 or GSTM3 or MGST3 or GSTO1 or HPGDS or GSTM4 or GSTA4 or GSTA3 or GSTA5 or GSTK1 or GSTM2 or GSTA1 or GSTA2
   Evidence: PMID 9380738, 12119004

44. MAR02098, EC 2.5.1.18
   17beta-estradiol-3,4-quinone + GSH <-> 4-hydroxy-17beta-estradiol-2-S-glutathione  (peroxisome)
   Genes: MGST1 or GSTO2 or GSTP1 or MGST2 or GSTZ1 or GSTT2B or GSTM1 or GSTM5 or GSTM3 or MGST3 or GSTO1 or HPGDS or GSTM4 or GSTA4 or GSTA3 or GSTA5 or GSTK1 or GSTM2 or GSTA1 or GSTA2
   Evidence: PMID 12119004, 9380738

45. MAR02109, EC 2.5.1.18
   17beta-estradiol-2,3-quinone + GSH <-> 2-hydroxy-17beta-estradiol-4-S-glutathione  (peroxisome)
   Genes: MGST1 or GSTO2 or GSTP1 or MGST2 or GSTZ1 or GSTT2B or GSTM1 or GSTM5 or GSTM3 or MGST3 or GSTO1 or HPGDS or GSTM4 or GSTA4 or GSTA3 or GSTA5 or GSTK1 or GSTM2 or GSTA1 or GSTA2
   Evidence: PMID 9705753

46. MAR02113, EC 2.5.1.18
   17beta-estradiol-2,3-quinone + GSH <-> 2-hydroxy-17beta-estradiol-1-S-glutathione  (peroxisome)
   Genes: MGST1 or GSTO2 or GSTP1 or MGST2 or GSTZ1 or GSTT2B or GSTM1 or GSTM5 or GSTM3 or MGST3 or GSTO1 or HPGDS or GSTM4 or GSTA4 or GSTA3 or GSTA5 or GSTK1 or GSTM2 or GSTA1 or GSTA2
   Evidence: PMID 9380738

47. MAR02088, EC 1.11.1.7, 1.11.1.8, 1.11.2.2
   17beta-estradiol-3,4-semiquinone + 2 H2O <-> 4-hydroxy-17beta-estradiol + H2O2  (cytosol)
   Genes: MPO or TPO or PRDX6 or EPX or LPO

48. MAR02048, EC 2.1.1.6
   4-hydroxy-17beta-estradiol + SAM <-> 4-methoxy-17beta-estradiol + H+ + SAH  (cytosol)
   Genes: COMT or LRRC51
   Evidence: PMID 9380738, 11559542

49. MAR02089, EC 1.11.1.7, 1.11.1.8, 1.11.2.2
   17beta-estradiol-3,4-semiquinone + 2 H2O <-> 4-hydroxy-17beta-estradiol + H2O2  (lysosome)
   Genes: MPO or TPO or PRDX6 or EPX or LPO

50. MAR02091
   17beta-estradiol-3,4-semiquinone + O2 -> 17beta-estradiol-3,4-quinone + O2-  (cytosol)
   Evidence: PMID 9380738

51. MAR02100, EC 1.11.1.7, 1.11.1.8, 1.11.2.2
   17beta-estradiol-2,3-semiquinone + 2 H2O <-> 2-hydroxyestradiol-17beta + H+ + H2O2  (lysosome)
   Genes: MPO or TPO or PRDX6 or EPX or LPO

52. MAR02102
   17beta-estradiol-2,3-semiquinone + O2 -> 17beta-estradiol-2,3-quinone + H+ + O2-  (cytosol)
   Evidence: PMID 9380738

Subsystem: Estrogen metabolism